A KEGG organism pathway
Organism: Actinobacillus porcitonsillarum (Prokaryotes > Bacteria > other Gammaproteobacteria > Actinobacillus) (part 5 of 6)
Derived from the reference map by orthology, which does not show that the pathway is active here.

Further reactions:
- Pyruvate <=> (R)-Lactate. (R)-Lactate + NAD+ <=> Pyruvate + NADH + H+ (R00704, EC 1.1.1.28). Catalysed by D-lactate dehydrogenase (quinone): DDU33_08340; D-lactate dehydrogenase: DDU33_03740.
- Pyruvate <=> L-Cysteine. L-Cysteine + H2O <=> Hydrogen sulfide + Pyruvate + Ammonia (R00782, EC 4.4.1.13). Catalysed by cysteine-S-conjugate beta-lyase: DDU33_06510; cysteine-S-conjugate beta-lyase: DDU33_09595.
- L-Cystine <=> Thiocysteine. L-Cystine + H2O <=> Pyruvate + Ammonia + Thiocysteine (R02408, EC 4.4.1.13). Catalysed by cysteine-S-conjugate beta-lyase: DDU33_06510; cysteine-S-conjugate beta-lyase: DDU33_09595.
- L-Cysteate <=> 3-Sulfopyruvate. L-Cysteate + 2-Oxoglutarate <=> 3-Sulfopyruvate + L-Glutamate (R02433, EC 2.6.1.1). Catalysed by aspartate aminotransferase: DDU33_08385.
- D-Alanine <=> D-Alanyl-D-alanine. ATP + 2 D-Alanine <=> ADP + Orthophosphate + D-Alanyl-D-alanine (R01150, EC 6.3.2.4). Catalysed by D-alanine-D-alanine ligase: DDU33_04340.
- L-Cysteine <=> D-Cysteine (R00903, EC 5.1.1.10). Catalysed by amino-acid racemase: DDU33_00605.
- 3-Sulfinylpyruvate <=> 3-Sulfino-L-alanine. 3-Sulfino-L-alanine + 2-Oxoglutarate <=> 3-Sulfinylpyruvate + L-Glutamate (R02619, EC 2.6.1.1). Catalysed by aspartate aminotransferase: DDU33_08385.
- L-Cysteine + [Enzyme]-cysteine <=> [Enzyme]-S-sulfanylcysteine. [Enzyme]-cysteine + L-Cysteine <=> [Enzyme]-S-sulfanylcysteine + L-Alanine (R07460, EC 2.8.1.7). Catalysed by cysteine desulfurase: DDU33_09425.
- Pyruvate <=> (R)-Lactate. (R)-Lactate + Quinone <=> Pyruvate + Hydroquinone (R11591, EC 1.1.5.12). Catalysed by D-lactate dehydrogenase (quinone): DDU33_08340.
- Mercaptopyruvate <=> L-Cysteine. L-Cysteine + 2-Oxoglutarate <=> Mercaptopyruvate + Glutamate (R00896, EC 2.6.1.1). Catalysed by aspartate aminotransferase: DDU33_08385.
- Phosphoenolpyruvate <=> Pyruvate. Nucleoside triphosphate + Pyruvate <=> NDP + Phosphoenolpyruvate (R02320, EC 2.7.1.40). Catalysed by pyruvate kinase: pyk.
- Oxaloacetate <=> Pyruvate. Oxaloacetate + 2 Sodium cation <=> Pyruvate + CO2 + 2 Sodium cation (R12212, EC 7.2.4.2). Catalysed by oxaloacetate decarboxylase (Na+ extruding) subunit alpha: oadA (DDU33_04610); oxaloacetate decarboxylase (Na+ extruding) subunit gamma: DDU33_04615; carboxybiotin decarboxylase: DDU33_04605.
- Glyoxylate <=> Glycolate. Glycolate + NAD+ <=> Glyoxylate + NADH + H+ (R00717, EC 1.1.1.29). Catalysed by glycerate dehydrogenase: DDU33_00185.
- 2-Oxoglutarate <=> Succinyl-CoA. 2-Oxoglutarate + CoA + NAD+ <=> Succinyl-CoA + CO2 + NADH + H+ (R08549, EC 1.2.1.105). Catalysed by 2-oxoglutarate dehydrogenase E1 component: DDU33_07275; dihydrolipoyl dehydrogenase: lpdA; 2-oxoglutarate dehydrogenase E2 component (dihydrolipoamide succinyltransferase): DDU33_07270.
- L-Glutamine <=> D-Glutamine (R00579, EC 5.1.1.10). Catalysed by amino-acid racemase: DDU33_00605.
- 2-Methylprop-2-enoyl-CoA <=> (S)-3-Hydroxyisobutyryl-CoA. 2-Methylprop-2-enoyl-CoA + H2O <=> (S)-3-Hydroxyisobutyryl-CoA (R04224, EC 4.2.1.17). Catalysed by 3-hydroxyacyl-CoA dehydrogenase / enoyl-CoA hydratase / 3-hydroxybutyryl-CoA epimerase: DDU33_09840.
- (S)-3-Hydroxyisobutyrate <=> (S)-Methylmalonate semialdehyde. (S)-3-Hydroxyisobutyrate + NAD+ <=> (S)-Methylmalonate semialdehyde + NADH + H+ (R05066, EC 1.1.1.31). Catalysed by 3-hydroxyisobutyrate dehydrogenase: DDU33_01690.
- Itaconate <=> Itaconyl-CoA. ATP + Itaconate + CoA <=> ADP + Orthophosphate + Itaconyl-CoA (R02404, EC 6.2.1.5). Catalysed by succinyl-CoA synthetase alpha subunit: DDU33_09915; succinyl-CoA synthetase beta subunit: DDU33_09910.
- Glycerone phosphate <=> Methylglyoxal. Glycerone phosphate <=> Methylglyoxal + Orthophosphate (R01016, EC 4.2.3.3). Catalysed by methylglyoxal synthase: mgsA (DDU33_01130).
- GTP <=> GMP. GTP + H2O <=> GMP + Diphosphate (R00426, EC 3.6.1.9). Catalysed by nucleoside triphosphate diphosphatase: DDU33_08420.
- GTP <=> Guanosine 3'-diphosphate 5'-triphosphate. ATP + GTP <=> AMP + Guanosine 3'-diphosphate 5'-triphosphate (R00429, EC 2.7.6.5). Catalysed by GTP pyrophosphokinase: DDU33_07075; GTP diphosphokinase / guanosine-3',5'-bis(diphosphate) 3'-diphosphatase: DDU33_01800.
- Guanosine 3'-diphosphate 5'-triphosphate <=> Guanosine 3',5'-bis(diphosphate). Guanosine 3'-diphosphate 5'-triphosphate + H2O <=> Guanosine 3',5'-bis(diphosphate) + Orthophosphate (R03409, EC 3.6.1.11, 3.6.1.40). Catalysed by exopolyphosphatase / guanosine-5'-triphosphate,3'-diphosphate pyrophosphatase: ppx (DDU33_07715).
- Guanosine 3',5'-bis(diphosphate) <=> GDP. Guanosine 3',5'-bis(diphosphate) + H2O <=> GDP + Diphosphate (R00336, EC 3.1.7.2). Catalysed by GTP diphosphokinase / guanosine-3',5'-bis(diphosphate) 3'-diphosphatase: DDU33_01800.
- GDP <=> GTP. GTP + Pyruvate <=> GDP + Phosphoenolpyruvate (R00430, EC 2.7.1.40). Catalysed by pyruvate kinase: pyk.
- GTP <=> 3',5'-Cyclic GMP. GTP <=> 3',5'-Cyclic GMP + Diphosphate (R00434, EC 4.6.1.1). Catalysed by adenylate cyclase, class 1: DDU33_10705.
- Guanine <=> GMP. GMP + Diphosphate <=> Guanine + 5-Phospho-alpha-D-ribose 1-diphosphate (R01229, EC 2.4.2.22, 2.4.2.8). Catalysed by hypoxanthine phosphoribosyltransferase: hpt (DDU33_08640); xanthine phosphoribosyltransferase: DDU33_06725.
- Xanthine <=> Xanthosine 5'-phosphate. Xanthosine 5'-phosphate + Diphosphate <=> Xanthine + 5-Phospho-alpha-D-ribose 1-diphosphate (R02142, EC 2.4.2.22, 2.4.2.8). Catalysed by hypoxanthine phosphoribosyltransferase: hpt; xanthine phosphoribosyltransferase: DDU33_06725.
- Xanthosine 5'-phosphate <=> Xanthosine. Xanthosine 5'-phosphate + H2O <=> Xanthosine + Orthophosphate (R02719, EC 3.1.3.5). Catalysed by 5'/3'-nucleotidase: DDU33_01050; 5'-nucleotidase / UDP-sugar diphosphatase: ushA.
- Xanthosine <=> Xanthine. Xanthosine + Orthophosphate <=> Xanthine + alpha-D-Ribose 1-phosphate (R02297, EC 2.4.2.1). Catalysed by purine-nucleoside phosphorylase: deoD.
- dGTP <=> dGMP. dGTP + H2O <=> dGMP + Diphosphate (R01855, EC 3.6.1.-). Catalysed by XTP/dITP diphosphohydrolase: rdgB (DDU33_09820).
- dGTP <=> Deoxyguanosine. dGTP + H2O <=> Deoxyguanosine + Triphosphate (R01856, EC 3.1.5.1). Catalysed by dGTPase: DDU33_02180, DDU33_03295.
- Deoxyguanosine <=> dGMP. dGMP + H2O <=> Deoxyguanosine + Orthophosphate (R01968, EC 3.1.3.5). Catalysed by 5'/3'-nucleotidase: DDU33_01050; 5'-nucleotidase / UDP-sugar diphosphatase: ushA.
- Deoxyguanosine <=> Guanine. Deoxyguanosine + Orthophosphate <=> Guanine + 2-Deoxy-D-ribose 1-phosphate (R01969, EC 2.4.2.1). Catalysed by purine-nucleoside phosphorylase: deoD.
- GTP <=> dGTP. GTP + Formate <=> dGTP + CO2 + H2O (R11633, EC 1.1.98.6). Catalysed by ribonucleoside-triphosphate reductase (formate): nrdD (DDU33_10520).
- Dihydrofolate <=> Folate. Dihydrofolate + NAD+ <=> Folate + NADH + H+ (R02235, EC 1.5.1.3). Catalysed by dihydrofolate reductase: DDU33_09270.
- Folate <=> Tetrahydrofolate. Tetrahydrofolate + 2 NAD+ <=> Folate + 2 NADH + 2 H+ (R00937, EC 1.5.1.3). Catalysed by dihydrofolate reductase: DDU33_09270.
- Tetrahydrofolate <=> 10-Formyltetrahydrofolate. 10-Formyltetrahydrofolate + H2O <=> Formate + Tetrahydrofolate (R00944, EC 3.5.1.10). Catalysed by formyltetrahydrofolate deformylase: purU (DDU33_09625).
- Folinic acid <=> 5,10-Methenyltetrahydrofolate. ATP + Folinic acid + H+ <=> ADP + Orthophosphate + 5,10-Methenyltetrahydrofolate (R02301, EC 6.3.3.2). Catalysed by 5-formyltetrahydrofolate cyclo-ligase: DDU33_10470.
- Tetrahydrofolate <=> 10-Formyltetrahydrofolate. L-Methionyl-tRNA + 10-Formyltetrahydrofolate <=> Tetrahydrofolate + N-Formylmethionyl-tRNA (R03940, EC 2.1.2.9). Catalysed by methionyl-tRNA formyltransferase: DDU33_02645.
- Tetrahydrofolate <=> 5,10-Methenyltetrahydrofolate. 5'-Phosphoribosylglycinamide + 5,10-Methenyltetrahydrofolate + H2O <=> 5'-Phosphoribosyl-N-formylglycinamide + Tetrahydrofolate (R04326, EC 2.1.2.2). Catalysed by phosphoribosylglycinamide formyltransferase 1: DDU33_06140.
- Folate <=> Tetrahydrofolate. Tetrahydrofolate + 2 NADP+ <=> Folate + 2 NADPH + 2 H+ (R00940, EC 1.5.1.3). Catalysed by dihydrofolate reductase: DDU33_09270.
- Dihydrofolate <=> Folate. Dihydrofolate + NADP+ <=> Folate + NADPH + H+ (R02236, EC 1.5.1.3). Catalysed by dihydrofolate reductase: DDU33_09270.
- Thiosulfate <=> Sulfite. Thiosulfate + Cyanide ion <=> Sulfite + Thiocyanate (R01931, EC 2.8.1.1). Catalysed by thiosulfate sulfurtransferase: DDU33_00080.
- P1,P4-Bis(5'-adenosyl)tetraphosphate <=> ADP. P1,P4-Bis(5'-adenosyl)tetraphosphate + H2O <=> 2 ADP (R00125, EC 3.6.1.41). Catalysed by bis(5'-nucleosyl)-tetraphosphatase (symmetrical): apaH (DDU33_07395).
- AMP <=> Adenine. AMP + H2O <=> Adenine + D-Ribose 5-phosphate (R00182, EC 3.2.2.4). Catalysed by pyrimidine/purine-5'-nucleotide nucleosidase: DDU33_10055.
- Adenosine <=> Adenine. Adenosine + Orthophosphate <=> Adenine + alpha-D-Ribose 1-phosphate (R01561, EC 2.4.2.1). Catalysed by purine-nucleoside phosphorylase: deoD; purine-nucleoside/S-methyl-5'-thioadenosine phosphorylase / adenosine deaminase: pgeF.
- AMP <=> Adenine. AMP + Diphosphate <=> Adenine + 5-Phospho-alpha-D-ribose 1-diphosphate (R00190, EC 2.4.2.7). Catalysed by adenine phosphoribosyltransferase: DDU33_06890.
- ATP <=> AMP. ATP + H2O <=> AMP + Diphosphate (R00087, EC 3.6.1.9). Catalysed by nucleoside triphosphate diphosphatase: DDU33_08420.
- ATP <=> 3',5'-Cyclic AMP. ATP <=> 3',5'-Cyclic AMP + Diphosphate (R00089, EC 4.6.1.1). Catalysed by adenylate cyclase, class 1: DDU33_10705.
- 3',5'-Cyclic AMP <=> AMP. 3',5'-Cyclic AMP + H2O <=> AMP (R00191, EC 3.1.4.53). Catalysed by 3',5'-cyclic-AMP phosphodiesterase: DDU33_01425.
- dATP <=> dADP. dATP + Pyruvate <=> dADP + Phosphoenolpyruvate (R01138, EC 2.7.1.40). Catalysed by pyruvate kinase: pyk.
- dADP <=> dAMP. ATP + dAMP <=> ADP + dADP (R01547, EC 2.7.4.3). Catalysed by adenylate kinase: DDU33_04740.
- dAMP <=> Deoxyadenosine. dAMP + H2O <=> Deoxyadenosine + Orthophosphate (R02088, EC 3.1.3.5). Catalysed by 5'/3'-nucleotidase: DDU33_01050; 5'-nucleotidase / UDP-sugar diphosphatase: ushA.
- Deoxyadenosine <=> Adenine. Deoxyadenosine + Orthophosphate <=> Adenine + 2-Deoxy-D-ribose 1-phosphate (R02557, EC 2.4.2.1). Catalysed by purine-nucleoside phosphorylase: deoD.
- ATP <=> dATP. ATP + Formate <=> dATP + CO2 + H2O (R11634, EC 1.1.98.6). Catalysed by ribonucleoside-triphosphate reductase (formate): nrdD.
- 1-(5'-Phosphoribosyl)-5-amino-4-imidazolecarboxamide <=> 5-Amino-4-imidazolecarboxyamide. 1-(5'-Phosphoribosyl)-5-amino-4-imidazolecarboxamide + Diphosphate <=> 5-Amino-4-imidazolecarboxyamide + 5-Phospho-alpha-D-ribose 1-diphosphate (R04378, EC 2.4.2.7). Catalysed by adenine phosphoribosyltransferase: DDU33_06890.
- Hypoxanthine <=> Deoxyinosine. Deoxyinosine + Orthophosphate <=> Hypoxanthine + 2-Deoxy-D-ribose 1-phosphate (R02748, EC 2.4.2.1). Catalysed by purine-nucleoside phosphorylase: deoD.
- IMP <=> Hypoxanthine. IMP + Diphosphate <=> Hypoxanthine + 5-Phospho-alpha-D-ribose 1-diphosphate (R01132, EC 2.4.2.8). Catalysed by hypoxanthine phosphoribosyltransferase: hpt.
- Dimethylallyl diphosphate <=> tRNA containing 6-isopentenyladenosine. Dimethylallyl diphosphate + tRNA adenine <=> Diphosphate + tRNA containing 6-isopentenyladenosine (R01122, EC 2.5.1.75). Catalysed by tRNA dimethylallyltransferase: DDU33_01220.
- 3-Methyl-2-oxobutanoic acid <=> L-Valine. L-Valine + Pyruvate <=> 3-Methyl-2-oxobutanoic acid + L-Alanine (R01215, EC 2.6.1.66). Catalysed by alanine-synthesizing transaminase: DDU33_05835.
- 2-Oxobutanoate <=> Propanoyl-CoA. 2-Oxobutanoate + CoA <=> Propanoyl-CoA + Formate (R06987, EC 2.3.1.54). Catalysed by formate C-acetyltransferase: pflB.
- alpha-D-Glucose <=> D-Fructose (R00878, EC 5.3.1.5). Catalysed by xylose isomerase: xylA (DDU33_01760).
- D-Fructose <=> D-Fructose 6-phosphate. ATP + D-Fructose <=> ADP + D-Fructose 6-phosphate (R00760, EC 2.7.1.4). Catalysed by fructokinase: DDU33_04475.
- D-Fructose 1-phosphate <=> Glycerone phosphate. D-Fructose 1-phosphate <=> Glycerone phosphate + D-Glyceraldehyde (R02568, EC 4.1.2.13). Catalysed by fructose-bisphosphate aldolase, class II: DDU33_04515.
- D-Fructose 1-phosphate <=> D-Fructose 1,6-bisphosphate. ATP + D-Fructose 1-phosphate <=> ADP + D-Fructose 1,6-bisphosphate (R13203, EC 2.7.1.56). Catalysed by 1-phosphofructokinase: DDU33_06785.
- D-Mannose <=> D-Mannose 6-phosphate. Protein N(pi)-phospho-L-histidine + D-Mannose <=> Protein histidine + D-Mannose 6-phosphate (R02630, EC 2.7.1.191). Catalysed by mannose PTS system EIIAB component: DDU33_01110, DDU33_04530; mannose PTS system EIIC component: DDU33_01115, DDU33_04535; mannose PTS system EIID component: DDU33_01120, DDU33_04540.
- D-Fructose <=> D-Fructose 1-phosphate. Protein N(pi)-phospho-L-histidine + D-Fructose <=> Protein histidine + D-Fructose 1-phosphate (R03232, EC 2.7.1.202). Catalysed by fructose PTS system EIIBC or EIIC component: DDU33_06790.
- alpha-D-Glucose <=> beta-D-Glucose (R01602, EC 5.1.3.3). Catalysed by aldose 1-epimerase: DDU33_10070.
- alpha-D-Glucose 6-phosphate <=> alpha-D-Glucose. Protein N(pi)-phospho-L-histidine + D-Glucose <=> Protein histidine + alpha-D-Glucose 6-phosphate (R02738, EC 2.7.1.199). Catalysed by sugar PTS system EIIA component: DDU33_00835.
- CTP <=> CMP. CTP + H2O <=> CMP + Diphosphate (R00515, EC 3.6.1.9, 3.6.1.-). Catalysed by nucleoside triphosphate diphosphatase: DDU33_08420; nucleoside triphosphate pyrophosphatase: DDU33_05705.
- CMP <=> Cytosine. CMP + H2O <=> Cytosine + D-Ribose 5-phosphate (R00510, EC 3.2.2.10). Catalysed by pyrimidine/purine-5'-nucleotide nucleosidase: DDU33_10055.
- CMP <=> Cytidine. CMP + H2O <=> Cytidine + Orthophosphate (R00511, EC 3.1.3.5, 3.1.3.-). Catalysed by 5'/3'-nucleotidase: DDU33_01050; pyrimidine 5'-nucleotidase: DDU33_04730; 5'-nucleotidase / UDP-sugar diphosphatase: ushA.
- Cytidine <=> Uridine. Cytidine + H2O <=> Uridine + Ammonia (R01878, EC 3.5.4.5). Catalysed by cytidine deaminase: DDU33_07540.
- CMP <=> Cytidine. ATP + Cytidine <=> ADP + CMP (R00513, EC 2.7.1.48). Catalysed by uridine kinase: DDU33_08895.
- CMP <=> Cytidine. UTP + Cytidine <=> UDP + CMP (R00516). Catalysed by uridine kinase: DDU33_08895.
- CMP <=> Cytidine. GTP + Cytidine <=> GDP + CMP (R00517, EC 2.7.1.48). Catalysed by uridine kinase: DDU33_08895.
- CMP <=> Cytidine. dATP + Cytidine <=> dADP + CMP (R01548). Catalysed by uridine kinase: DDU33_08895.
- CMP <=> Cytidine. dGTP + Cytidine <=> dGDP + CMP (R02091). Catalysed by uridine kinase: DDU33_08895.
- CMP <=> Cytidine. dCTP + Cytidine <=> dCDP + CMP (R02371). Catalysed by uridine kinase: DDU33_08895.
- CMP <=> Cytidine. dUTP + Cytidine <=> dUDP + CMP (R02372). Catalysed by uridine kinase: DDU33_08895.
- CDP <=> CMP. ATP + CMP <=> ADP + CDP (R00512, EC 2.7.4.25). Catalysed by CMP/dCMP kinase: DDU33_07575.
- dCTP <=> dUTP. dCTP + H2O <=> dUTP + Ammonia (R02325, EC 3.5.4.13). Catalysed by dCTP deaminase: DDU33_08900.
- dUDP <=> dUMP. ATP + dUMP <=> ADP + dUDP (R02098, EC 2.7.4.9). Catalysed by dTMP kinase: DDU33_02005.
- dUTP <=> UTP. UTP + Formate <=> dUTP + CO2 + H2O (R11635, EC 1.1.98.6). Catalysed by ribonucleoside-triphosphate reductase (formate): nrdD.
- CTP <=> dCTP. CTP + Formate <=> dCTP + CO2 + H2O (R11636, EC 1.1.98.6). Catalysed by ribonucleoside-triphosphate reductase (formate): nrdD.
- Glutaconyl-1-CoA <=> Crotonoyl-CoA. Glutaconyl-1-CoA <=> Crotonoyl-CoA + CO2 (R03028, EC 1.3.8.6, 7.2.4.5). Catalysed by carboxybiotin decarboxylase: DDU33_04605.
- L-Serine <=> D-Serine (R00589, EC 5.1.1.10). Catalysed by amino-acid racemase: DDU33_00605.
- L-Serine <=> Dehydroalanine. L-Serine <=> Dehydroalanine + H2O (R00590, EC 4.3.1.17). Catalysed by L-serine dehydratase: DDU33_09850.
- L-Serine <=> 5,10-Methylenetetrahydromethanopterin. L-Serine + 5,6,7,8-Tetrahydromethanopterin <=> 5,10-Methylenetetrahydromethanopterin + Glycine + H2O (R09099, EC 2.1.2.1). Catalysed by glycine hydroxymethyltransferase: glyA.
- Chitobiose <=> N-Acetyl-D-glucosamine. Chitobiose + H2O <=> 2 N-Acetyl-D-glucosamine (R00022, EC 3.2.1.52). Catalysed by beta-N-acetylhexosaminidase: DDU33_06415.
- Uroporphyrinogen I <=> Coproporphyrinogen I. Uroporphyrinogen I <=> Coproporphyrinogen I + 4 CO2 (R04972, EC 4.1.1.37). Catalysed by uroporphyrinogen decarboxylase: DDU33_10490.
- Hydroxyproline <=> L-1-Pyrroline-3-hydroxy-5-carboxylate. Hydroxyproline + NAD+ <=> L-1-Pyrroline-3-hydroxy-5-carboxylate + NADH + H+ (R03291, EC 1.5.1.2). Catalysed by pyrroline-5-carboxylate reductase: DDU33_04965.
- Hydroxyproline <=> L-1-Pyrroline-3-hydroxy-5-carboxylate. Hydroxyproline + NADP+ <=> L-1-Pyrroline-3-hydroxy-5-carboxylate + NADPH + H+ (R03293, EC 1.5.1.2). Catalysed by pyrroline-5-carboxylate reductase: DDU33_04965.
- UMP <=> UTP. UTP + H2O <=> UMP + Diphosphate (R00662, EC 3.6.1.9, 3.6.1.-). Catalysed by nucleoside triphosphate diphosphatase: DDU33_08420; nucleoside triphosphate pyrophosphatase: DDU33_05705.
- UMP <=> Uridine. UMP + H2O <=> Uridine + Orthophosphate (R00963, EC 3.1.3.5, 3.1.3.-). Catalysed by 5'/3'-nucleotidase: DDU33_01050; pyrimidine 5'-nucleotidase: DDU33_04730; 5'-nucleotidase / UDP-sugar diphosphatase: ushA.
- UMP <=> Uracil. UMP + Diphosphate <=> Uracil + 5-Phospho-alpha-D-ribose 1-diphosphate (R00966, EC 2.4.2.9). Catalysed by uracil phosphoribosyltransferase: DDU33_07110.
- UMP <=> Uridine. UTP + Uridine <=> UDP + UMP (R00967). Catalysed by uridine kinase: DDU33_08895.
- UMP <=> Uridine. GTP + Uridine <=> GDP + UMP (R00968, EC 2.7.1.48). Catalysed by uridine kinase: DDU33_08895.
- UMP <=> Uridine. ITP + Uridine <=> IDP + UMP (R00970). Catalysed by uridine kinase: DDU33_08895.
- UMP <=> Uridine. dGTP + Uridine <=> dGDP + UMP (R01880). Catalysed by uridine kinase: DDU33_08895.
- UMP <=> Uridine. dTTP + Uridine <=> dTDP + UMP (R02097). Catalysed by uridine kinase: DDU33_08895.
- UMP <=> Uridine. dCTP + Uridine <=> dCDP + UMP (R02327). Catalysed by uridine kinase: DDU33_08895.
- UMP <=> Uridine. dUTP + Uridine <=> dUDP + UMP (R02332). Catalysed by uridine kinase: DDU33_08895.
- UMP <=> Uracil. UMP + H2O <=> Uracil + D-Ribose 5-phosphate (R12955, EC 3.2.2.10). Catalysed by pyrimidine/purine-5'-nucleotide nucleosidase: DDU33_10055.
- Thiamin diphosphate <=> Thiamin monophosphate. Thiamin diphosphate + H2O <=> Thiamin monophosphate + Orthophosphate (R00615, EC 3.6.1.-). Catalysed by ribosome biogenesis GTPase / thiamine phosphate phosphatase: DDU33_00515.
- Thiamin diphosphate <=> Thiamin triphosphate. Thiamin diphosphate + ADP <=> Thiamin triphosphate + AMP (R11319, EC 2.7.4.3). Catalysed by adenylate kinase: DDU33_04740.
- Inositol 1-phosphate <=> myo-Inositol. Inositol 1-phosphate + H2O <=> myo-Inositol + Orthophosphate (R01185, EC 3.1.3.25). Catalysed by myo-inositol-1(or 4)-monophosphatase: DDU33_08910.
- Menaquinone <=> Menaquinol. Menaquinone + H+ + NADH <=> Menaquinol + NAD+ (R02964, EC 1.6.5.2). Catalysed by NAD(P)H dehydrogenase (quinone): DDU33_01025; NAD(P)H dehydrogenase (quinone): DDU33_06560.
- Links Ubiquinol and Ubiquinone. 2 Ubiquinol + Oxygen + 4 H+ <=> 2 Ubiquinone + 2 H2O + 4 H+ (R11325, EC 7.1.1.7). Catalysed by cytochrome bd ubiquinol oxidase subunit I: DDU33_06020; cytochrome bd ubiquinol oxidase subunit II: cydB (DDU33_06025).
- meso-2,6-Diaminoheptanedioate <=> UDP-N-acetylmuramoyl-L-alanyl-gamma-D-glutamyl-meso-2,6-diaminopimelate. ATP + UDP-N-acetylmuramoyl-L-alanyl-D-glutamate + meso-2,6-Diaminoheptanedioate <=> ADP + Orthophosphate + UDP-N-acetylmuramoyl-L-alanyl-gamma-D-glutamyl-meso-2,6-diaminopimelate (R02788, EC 6.3.2.13). Catalysed by UDP-N-acetylmuramoyl-L-alanyl-D-glutamate--2,6-diaminopimelate ligase: DDU33_01295.
- UDP-N-acetylmuramoyl-L-alanyl-gamma-D-glutamyl-meso-2,6-diaminopimelate <=> UDP-N-acetylmuramoyl-L-alanyl-D-glutamyl-6-carboxy-L-lysyl-D-alanyl-D-alanine. ATP + UDP-N-acetylmuramoyl-L-alanyl-gamma-D-glutamyl-meso-2,6-diaminopimelate + D-Alanyl-D-alanine <=> ADP + Orthophosphate + UDP-N-acetylmuramoyl-L-alanyl-D-glutamyl-6-carboxy-L-lysyl-D-alanyl-D-alanine (R04617, EC 6.3.2.10). Catalysed by UDP-N-acetylmuramoyl-tripeptide--D-alanyl-D-alanine ligase: DDU33_01285.
- UDP-N-acetylmuramoyl-L-alanyl-D-glutamyl-6-carboxy-L-lysyl-D-alanyl-D-alanine <=> Undecaprenyl-diphospho-N-acetylmuramoyl-L-alanyl-D-glutamyl-meso-2,6-diaminopimeloyl-D-alanyl-D-alanine. UDP-N-acetylmuramoyl-L-alanyl-D-glutamyl-6-carboxy-L-lysyl-D-alanyl-D-alanine + di-trans,poly-cis-Undecaprenyl phosphate <=> UMP + Undecaprenyl-diphospho-N-acetylmuramoyl-L-alanyl-D-glutamyl-meso-2,6-diaminopimeloyl-D-alanyl-D-alanine (R05630, EC 2.7.8.13). Catalysed by phospho-N-acetylmuramoyl-pentapeptide-transferase: DDU33_01280.
- Undecaprenyl-diphospho-N-acetylmuramoyl-L-alanyl-D-glutamyl-meso-2,6-diaminopimeloyl-D-alanyl-D-alanine <=> Undecaprenyl-diphospho-N-acetylmuramoyl-(N-acetylglucosamine)-L-alanyl-D-glutamyl-meso-2,6-diaminopimeloyl-D-alanyl-D-alanine. Undecaprenyl-diphospho-N-acetylmuramoyl-L-alanyl-D-glutamyl-meso-2,6-diaminopimeloyl-D-alanyl-D-alanine + UDP-N-acetyl-alpha-D-glucosamine <=> Undecaprenyl-diphospho-N-acetylmuramoyl-(N-acetylglucosamine)-L-alanyl-D-glutamyl-meso-2,6-diaminopimeloyl-D-alanyl-D-alanine + UDP (R05032, EC 2.4.1.227). Catalysed by UDP-N-acetylglucosamine--N-acetylmuramyl-(pentapeptide) pyrophosphoryl-undecaprenol N-acetylglucosamine transferase: murG (DDU33_04330).
- UDP-glucose <=> D-Glucose 1-phosphate. UDP-glucose + H2O <=> UMP + D-Glucose 1-phosphate (R00287, EC 3.6.1.9). Catalysed by nucleoside triphosphate diphosphatase: DDU33_08420.
- Sucrose <=> D-Glucose + D-Fructose. Sucrose + H2O <=> D-Fructose + D-Glucose (R00801, EC 3.2.1.26). Catalysed by beta-fructofuranosidase: DDU33_04480.
- alpha,alpha'-Trehalose 6-phosphate <=> D-Glucose. H2O + alpha,alpha'-Trehalose 6-phosphate <=> D-Glucose + D-Glucose 6-phosphate (R00837, EC 3.2.1.93). Catalysed by trehalose-6-phosphate hydrolase: treC (DDU33_09930).
- 3-Dehydro-L-gulonate <=> (4R,5S)-4,5,6-Trihydroxy-2,3-dioxohexanoate. 3-Dehydro-L-gulonate + NAD+ <=> (4R,5S)-4,5,6-Trihydroxy-2,3-dioxohexanoate + NADH + H+ (R02637, EC 1.1.1.130). Catalysed by 3-dehydro-L-gulonate 2-dehydrogenase: DDU33_01580.
- 3-Dehydro-L-gulonate <=> (4R,5S)-4,5,6-Trihydroxy-2,3-dioxohexanoate. 3-Dehydro-L-gulonate + NADP+ <=> (4R,5S)-4,5,6-Trihydroxy-2,3-dioxohexanoate + NADPH + H+ (R02639, EC 1.1.1.130). Catalysed by 3-dehydro-L-gulonate 2-dehydrogenase: DDU33_01580.
- 3-Dehydro-L-gulonate <=> 3-Dehydro-L-gulonate 6-phosphate. 3-Dehydro-L-gulonate + ATP <=> 3-Dehydro-L-gulonate 6-phosphate + ADP (R07127, EC 2.7.1.53). Catalysed by L-xylulokinase: DDU33_01550.
- L-Xylulose <=> L-Xylulose 5-phosphate. ATP + L-Xylulose <=> ADP + L-Xylulose 5-phosphate (R01901, EC 2.7.1.53). Catalysed by L-xylulokinase: DDU33_01550.
- O-Succinyl-L-homoserine <=> 2-Oxobutanoate. O-Succinyl-L-homoserine + H2O <=> 2-Oxobutanoate + Succinate + Ammonia (R00999, EC 2.5.1.48). Catalysed by cystathionine gamma-synthase: DDU33_08235.
- O-Succinyl-L-homoserine <=> L-Homocysteine. O-Succinyl-L-homoserine + Hydrogen sulfide <=> L-Homocysteine + Succinate (R01288, EC 2.5.1.48). Catalysed by cystathionine gamma-synthase: DDU33_08235.
- 3-Hydroxyanthranilate <=> Cinnavalininate. 2 3-Hydroxyanthranilate + 4 Oxygen <=> Cinnavalininate + 2 Superoxide + 2 Hydrogen peroxide + 2 H+ (R02670, EC 1.11.1.6). Catalysed by catalase: DDU33_06505.
- Nicotinate D-ribonucleotide <=> Deamino-NAD+. Deamino-NAD+ + H2O <=> AMP + Nicotinate D-ribonucleotide (R03004, EC 3.6.1.22, 3.6.1.9). Catalysed by NAD+ diphosphatase: DDU33_10640; nucleoside triphosphate diphosphatase: DDU33_08420.
- Nicotinate D-ribonucleotide <=> Nicotinate D-ribonucleoside. Nicotinate D-ribonucleotide + H2O <=> Nicotinate D-ribonucleoside + Orthophosphate (R03346, EC 3.1.3.5). Catalysed by 5'/3'-nucleotidase: DDU33_01050; 5'-nucleotidase / UDP-sugar diphosphatase: ushA.
- Nicotinate D-ribonucleoside <=> Nicotinate. Nicotinate D-ribonucleoside + Orthophosphate <=> Nicotinate + alpha-D-Ribose 1-phosphate + H+ (R02295, EC 2.4.2.1). Catalysed by purine-nucleoside phosphorylase: deoD.
- NAD+ <=> NADP+. ATP + NAD+ <=> ADP + NADP+ (R00104, EC 2.7.1.23). Catalysed by NAD+ kinase: DDU33_06130.
- NAD+ <=> NADP+. NADPH + NAD+ + H+ <=> NADP+ + NADH + H+ (R13176, EC 7.1.1.1). Catalysed by proton-translocating NAD(P)+ transhydrogenase subunit alpha: pntA (DDU33_09135); proton-translocating NAD(P)+ transhydrogenase subunit beta: DDU33_09130.
- dGDP <=> dGTP. dGTP + Pyruvate <=> dGDP + Phosphoenolpyruvate (R01858, EC 2.7.1.40). Catalysed by pyruvate kinase: pyk.
- dGDP <=> dGMP. ATP + dGMP <=> ADP + dGDP (R02090, EC 2.7.4.8). Catalysed by guanylate kinase: DDU33_06730.
- dCDP <=> dCMP. ATP + dCMP <=> ADP + dCDP (R01665, EC 2.7.4.25). Catalysed by CMP/dCMP kinase: DDU33_07575.
- L-Alanine <=> D-Alanine (R00401, EC 5.1.1.1). Catalysed by alanine racemase: alr (DDU33_10395).
- Formate <=> CO2. Formate + NAD+ <=> H+ + CO2 + NADH (R00519, EC 1.17.1.9). Catalysed by formate dehydrogenase major subunit: DDU33_09865, fdnG (DDU33_09870); formate dehydrogenase iron-sulfur subunit: fdxH (DDU33_09875); formate dehydrogenase subunit gamma: DDU33_09880.
- L-Arginine <=> D-Arginine (R00567, EC 5.1.1.10). Catalysed by amino-acid racemase: DDU33_00605.
- Indole <=> L-Tryptophan. L-Serine + Indole <=> L-Tryptophan + H2O (R00674, EC 4.2.1.20). Catalysed by tryptophan synthase alpha chain: DDU33_09795; tryptophan synthase beta chain: trpB.
- Pyridoxal phosphate <=> Pyridoxamine phosphate. Pyridoxamine phosphate + H2O + Oxygen <=> Pyridoxal phosphate + Ammonia + Hydrogen peroxide (R00277, EC 1.4.3.5). Catalysed by pyridoxamine 5'-phosphate oxidase: pdxH.
- Pyridoxamine phosphate <=> Pyridoxamine. ATP + Pyridoxamine <=> ADP + Pyridoxamine phosphate (R02493, EC 2.7.1.35). Catalysed by pyridoxine kinase: DDU33_03720.
- D-Gluconic acid <=> 6-Phospho-D-gluconate. ATP + D-Gluconic acid <=> ADP + 6-Phospho-D-gluconate (R01737, EC 2.7.1.12). Catalysed by gluconokinase: idnK (DDU33_03150).
- O-Phospho-L-serine <=> L-Cysteine. O-Phospho-L-serine + Hydrogen sulfide <=> L-Cysteine + Orthophosphate (R07274, EC 2.5.1.47). Catalysed by cysteine synthase: DDU33_02320.
- Thymidine <=> dTMP. ATP + Thymidine <=> ADP + dTMP (R01567, EC 2.7.1.21). Catalysed by thymidine kinase: DDU33_08450.
- dTTP <=> dTMP. dTTP + H2O <=> dTMP + Diphosphate (R11323, EC 3.6.1.9, 3.6.1.-). Catalysed by nucleoside triphosphate diphosphatase: DDU33_08420; nucleoside triphosphate pyrophosphatase: DDU33_05705.
- dTMP <=> Thymine. dTMP + H2O <=> Thymine + 2-Deoxy-D-ribose 1-phosphate (R12956, EC 3.2.2.10). Catalysed by pyrimidine/purine-5'-nucleotide nucleosidase: DDU33_10055.
- Thymidine <=> dTMP. dTMP + H2O <=> Thymidine + Orthophosphate (R01569, EC 3.1.3.5, 3.1.3.-). Catalysed by 5'/3'-nucleotidase: DDU33_01050; pyrimidine 5'-nucleotidase: DDU33_04730; 5'-nucleotidase / UDP-sugar diphosphatase: ushA.
- 7,8-Diaminononanoate <=> 8-Amino-7-(carboxyamino)nonanoate. 7,8-Diaminononanoate + CO2 <=> 8-Amino-7-(carboxyamino)nonanoate (R12933, EC 6.3.3.3). Catalysed by dethiobiotin synthetase: DDU33_01605, bioD.
- 3-Hydroxypimeloyl-CoA <=> 3-Oxopimeloyl-CoA. 3-Hydroxypimeloyl-CoA + NAD+ <=> 3-Oxopimeloyl-CoA + NADH + H+ (R05305, EC 1.1.1.35). Catalysed by 3-hydroxyacyl-CoA dehydrogenase / enoyl-CoA hydratase / 3-hydroxybutyryl-CoA epimerase: DDU33_09840.
- 3-Oxopimeloyl-CoA <=> Glutaryl-CoA. 3-Oxopimeloyl-CoA + CoA <=> Glutaryl-CoA + Acetyl-CoA (R05586, EC 2.3.1.16). Catalysed by acetyl-CoA acyltransferase: DDU33_09835.
- Biotin <=> Biotinyl-5'-AMP. ATP + Biotin <=> Diphosphate + Biotinyl-5'-AMP (R01074, EC 6.3.4.15). Catalysed by BirA family transcriptional regulator, biotin operon repressor / biotin---[acetyl-CoA-carboxylase] ligase: DDU33_01225.
- Biotinyl-5'-AMP <=> Holo-[carboxylase]. Biotinyl-5'-AMP + Apo-[carboxylase] <=> AMP + Holo-[carboxylase] (R05145, EC 6.3.4.15). Catalysed by BirA family transcriptional regulator, biotin operon repressor / biotin---[acetyl-CoA-carboxylase] ligase: DDU33_01225.
- Urea <=> HCO3-. Urea + 2 H2O <=> HCO3- + 2 Ammonia (R13420, EC 3.5.1.5). Catalysed by urease subunit alpha: ureC (DDU33_02685); urease subunit beta: ureB (DDU33_02690); urease subunit gamma: ureA (DDU33_02695).
- HCO3- <=> CO2. HCO3- + H+ <=> CO2 + H2O (R10092, EC 4.2.1.1). Catalysed by carbonic anhydrase: DDU33_09035.
- Starch <=> Dextrin. Starch <=> Dextrin + Maltose (R02112, EC 3.2.1.1). Catalysed by alpha-amylase: DDU33_04220.
- Maltodextrin <=> Maltose. Maltodextrin + H2O <=> Maltose (R11262, EC 3.2.1.1). Catalysed by alpha-amylase: DDU33_04220.
- Maltose <=> D-Glucose. Amylose + n D-Glucose <=> n Maltose (R05196, EC 2.4.1.25). Catalysed by 4-alpha-glucanotransferase: DDU33_04180.
- Tetrahydrobiopterin <=> 7,8-Dihydrobiopterin. Tetrahydrobiopterin + NADP+ <=> 7,8-Dihydrobiopterin + NADPH + H+ (R11765, EC 1.5.1.3). Catalysed by dihydrofolate reductase: DDU33_09270.
- N-Acetylneuraminate <=> N-Acetyl-D-mannosamine. N-Acetylneuraminate <=> N-Acetyl-D-mannosamine + Pyruvate (R01811, EC 4.1.3.3). Catalysed by N-acetylneuraminate lyase: nanA (DDU33_07380).
- L-2,4-Diaminobutanoate <=> 1,3-Diaminopropane. L-2,4-Diaminobutanoate <=> 1,3-Diaminopropane + CO2 (R07650, EC 4.1.1.86). Catalysed by L-2,4-diaminobutyrate decarboxylase: DDU33_04310.

Name of this pathway: Metabolic pathways - Actinobacillus porcitonsillarum
KEGG pathway apor01100
